Path2Models BMID000000140854: Primary bile acid biosynthesis
Organism: Geobacter bemidjiensis (strain Bem / ATCC BAA-1014 / DSM 16622)
1 reaction.
The model assigns no subsystems; reactions are grouped by the KEGG pathway of their KEGG reaction, so a group may be only a fragment of its pathway. Arrows are two-way because the pipeline did not curate directions.

- glycocholate + H2O ⇌ glycine + cholate in the intracellular. Glycocholate amidohydrolase (EC 3.5.1.24), no gene assigned.